One subsystem of reduced_model_S10 (LewisLabUCSD/iCHO3K), a genome-scale metabolic model of an organism or community that the file does not name: 226 reactions.

Boundary reactions, extracellular space, both ways: cholesteryl docosahexanoate, cholesterol-ester (22:6, delta 4,7,10,13,16,19); 11-deoxycortisol; 11-deoxycorticosterone; 17alpha-hydroxypregnenolone; 1-alpha,25-dihydroxyvitamin d3; 3,4-dihydroxyphenylethanol; 7-ketolithocholate; 5alpha-pregnane-3,20-dione; 2-methoxyestrone; 2-methoxyestradiol-17beta; 17alpha-hydroxypregnenolone sulfate; 11-Dehydro-thromboxane B2; 5alpha-androstane-3alpha,17beta-diol; allopregnanolone; 7,8-dihydrobiopterin; 5,15-dihete; dopamine-3-o-glucuronide; dopamine-4-o-glucuronide; 16alpha-hydroxydehydroepiandrosterone; 5-s-cysteinylglycine dopa; glutarate; ldl (low-density lipoprotein); ldl-remnant (low-density lipoprotein); homovanillate; n-acetylneuraminate; n-acetylneuraminosyl-d-galactosyl-n-acetyl-d-galactosaminyl-(n-acetylneuraminosyl)-d-galactosyl-d-glucosylceramide dianion; gd2; gm1b; keto-phenylpyruvate; pregnenolone; 5beta-cholestane-3alpha,7alpha,26-triol; 10-formyltetrahydrofolate; 10-formyltetrahydrofolate-[glu](7); 1 methylnicotinamide c7h9n2o; 2 hydroxybutyrate c4h7o3; 2-hydroxyphenylacetate; 3,4-dihydroxyphenylethyleneglycol; 3,4-dihydroxy-l-phenylalanine; L-Dopa; 3',5'-cyclic gmp; 3-methylimidazoleacetic acid; 4-aminobutanoate; 4-aminobutanal; trans 4 hydroxy l proline c5h9no3; 4-methylpentanal; 4mtolbutamide c; 5-formyltetrahydrofolate; 5-methyltetrahydrofolate; heptaglutamyl folate (dhf); heptaglutamyl folate (thf); Acetone; n-acetyl-d-glucosamine; 1-alkyl 2-lysoglycerol 3-phosphocholine; beta-alanine; d-alanyl-d-alanine; aldstrn c; anthranilate; aquacob(iii)alamin; l-arabinose; l-argininium(1+); d-aspartate(1-); (r)-3-hydroxybutanoate; bilirubin beta-diglucuronide; biocyt c; biotin; beta-tocopherol; (5z,9e,14z)-(8xi,11r,12s)-11,12-epoxy-8-hydroxyicosa-5,9,14-trienoate; camp c10h11n5o6p; alloxan; alpha-Cehc; gama-carboxyethyl-hydroxychroman; spermine dialdehyde; spermidine dialdehyde; hypochlorous acid; alpha-cehc-glucuronide; gama-cehc-glucuronide; chloride; cmp c9h12n3o8p; carbon monoxide; coumarin; 2h-1-benzopyran-2-one; coproporphyrinogen i; creatine cytosol; cervonic acid, c22:6 n-3; cytosine; chondroitin sulfate e (galnac4,6dis-glca) proteoglycan; hydrogen cyanide; deoxycytidine; dgmp c10h12n5o7p; deoxyguanosine; dgtp c10h12n5o13p3; dihydroxyacetone; dihydroxyacetone phosphate; 7,8-dihydrofolate; digalactosylceramidesulfate; 2,6 dimethylheptanoyl carnitine; deoxyuridine; ebastine c; hydroxylated ebastine; 17beta-estradiol 3-glucosiduronic acid; ethanol; fmn c17h19n4o9p; (gal)4 (glc)1 (glcnac)3 (lfuc)3 (cer)1 (13 - 14); gal-glcnac-gal globoside; (gal)4 (glc)1 (glcnac)2 (lfuc)1 (cer)1 (14); galactitol; d-glucosamine; d-glucuronate; 5 l glutamyl l alanine c8h13n2o5; gamma-glutamyl-beta-cyanoalanine; glycine betaine; (s)-glycerate; glycylglycine c4h8n2o3; glycylleucine; glycylproline; glycylsarcosine; oxidized glutathione; gtp c10h12n5o14p3; guanine; apoa1; chitobiose; 3-keto-beta-d-galactose; lactose-6p; galactosylglycerol; 3-ketolactose; uroporphyrinogen i(8-); gamma-glutamyl-3-aminopropiononitrile; gm4-pool; gm2-pool; gm1-pool; ursodeoxycholate; tauroursodeoxycholate; prostaglandin a2; prostaglandin e3; umbelliferone; 7-hydroxy-2h-1-benzopyran-2-one; l-histidine; hypoxanthine; iodide; l-iduronate; idp c10h11n4o11p2; l-isoleucine; imp c10h11n4o8p; indole 3 acetate c10h8no2; keratan sulfate i; (r)-lactate; l-cystine; leukotriene b4(1-); leukotriene d4 er; leucylleucine; limnen c; Linoleic Acid; maltopentaose.

Boundary reactions, extracellular space, both ways: d-mannose; l-methionine; n-acetyl-beta-d-glucosaminyl-1,2-alpha-d-mannosyl-1,3-(n-acetyl-beta-d-glucosaminyl-1,2-alpha-d-mannosyl-1,6)-(n-acetyl-beta-d-glucosaminyl-1,4)-beta-d-mannosyl-1,4-n-acetyl-beta-d-glucosaminyl-r; nicotinamide; naphthalene; o2; 9-o-acetylated gd3; 9-o-acetylated gt3; hydroxide ion ho; naphthalene epoxide; oxalate; 1-alkyl 2-acteylglycerol 3-phosphocholine; peptidyl-l-lysine; perillyl alcohol; phenylacetylglycine; phytanic acid; l-prolinylglycine; prostaglandin-b1; 5-phospho-alpha-d-ribose 1-diphosphate; ubiquinol-10; all-trans-retinol; retinoate; d-ribose; riboflavin c17h20n4o6; de-fuc form of pa6; (s)-3-sulfonatolactate(2-); spermidine; spermine c10h30n4; triglyceride; thiocyanate; thiamin monophosphate; thiamin triphosphate c12h16n4o10p3s; l-threonine; thymine c5h6n2o2; l-thyroxine; tolbutamide c; triiodothyronine; l-tryptophan; ump c9h11n2o9p; uracil; urate c5h4n4o3; urea ch4n2o; Uridine 5'-triphosphate; l-valine; calciol; (+)-vitamin d3; omega hydroxy dodecanoate (n-c12:0); omega hydroxy tetradecanoate (n-c14:0); cholesterol ester; choline c5h14no; cholate c; 1-timnodnoyl-cholesterol, cholesterol-ester (20:5, delta 5,8,11,14,17); 1-gamma-linolenoyl-cholesterol, cholesterol-ester (18:3, delta 6, 9, 12); 17alpha-hydroxyprogesterone; 5alpha-androstane-3,17-dione; androst-4-ene-3,17-dione; n(1)-acetylspermidine; 2-hydroxyestradiol-17beta; 5-s-glutathionyl-dopamine; 21-hydroxyallopregnanolone; (+-)-5-hydroxy-6e,8z,11z,14z,17z-eicosapentaenoic acid; 18r-hydroxy-5z,8z,11z,14z,16e-eicosapentaenoic acid; n-acetyl-d-galactosamine; hdl (high-density lipoprotein); hdl-remnant (high-density lipoprotein); pregnenolone sulfate; 7z,10z-hexadecadienoic acid; 3-hydroxy butyryl carnitine; 3-hydroxydodecanoylcarnitine; 3-hydroxydecanoylcarnitine; 3-hydroxyhexadecanoylcarnitine; 3-hydroxy-tetradecanoyl carnitine; tiglyl carnitine; (e)-2-methylbut-2-enoyl carnitin; isovaleryl carnitine; (z,z,z)-7,10,13-hexadecatrienoic acid; trans-delta-2-heptadecanoic acid; trans,cis,cis-2,11,14-eicosatrienoic acid.

Subsystem: EXTRACELLULAR EXCHANGE